# Carbon fixation pathways in prokaryotes - Klebsiella pneumoniae subsp. pneumoniae KPNIH10
KEGG pathway kpc00720
Organism: Klebsiella pneumoniae subsp. pneumoniae KPNIH10 (Prokaryotes > Bacteria > Enterobacteria > Klebsiella)
The steps and any description are KEGG's general ones. This genome's genes are matched to them by orthology.
Class: Metabolism > Energy metabolism

[Phosphate acetyltransferase-acetate kinase pathway, acetyl-CoA => acetate (module M00579, complete in this genome)]
1) Acetyl-CoA <=> Acetyl phosphate. Acetyl-CoA + Orthophosphate <=> CoA + Acetyl phosphate (R00230, EC 2.3.1.8). Catalysed by phosphate acetyltransferase: KPNIH10_18325.
2) Acetyl phosphate <=> Acetate. ATP + Acetate <=> ADP + Acetyl phosphate (R00315, EC 2.7.2.1). Catalysed by acetate kinase: KPNIH10_18320.

[Reductive citrate cycle (Arnon-Buchanan cycle) (module M00173, partly present)]
1) Acetyl-CoA => Pyruvate. 2 Reduced ferredoxin + Acetyl-CoA + CO2 + 2 H+ <=> 2 Oxidized ferredoxin + Pyruvate + CoA (R01196, EC 1.2.7.1). Catalysed by pyruvate-ferredoxin/flavodoxin oxidoreductase: KPNIH10_11790. Alternatively: Pyruvate + CoA + Oxidized flavodoxin <=> Acetyl-CoA + CO2 + Reduced flavodoxin (R10866, EC 1.2.8.1). Catalysed by pyruvate-ferredoxin/flavodoxin oxidoreductase: KPNIH10_11790.
2) Pyruvate => Phosphoenolpyruvate. ATP + Pyruvate + H2O <=> AMP + Phosphoenolpyruvate + Orthophosphate (R00199, EC 2.7.9.2). Catalysed by pyruvate, water dikinase: KPNIH10_15530.
3) Phosphoenolpyruvate => Oxaloacetate. Orthophosphate + Oxaloacetate <=> H2O + Phosphoenolpyruvate + CO2 (R00345, EC 4.1.1.31). Catalysed by phosphoenolpyruvate carboxylase: KPNIH10_00500.
4) Oxaloacetate => (S)-Malate. (S)-Malate + NAD+ <=> Oxaloacetate + NADH + H+ (R00342, EC 1.1.1.37). Catalysed by malate dehydrogenase: KPNIH10_23760.
5) (S)-Malate <=> Fumarate. (S)-Malate <=> Fumarate + H2O (R01082, EC 4.2.1.2). Catalysed by fumarate hydratase D: KPNIH10_15375; fumarate hydratase, class I: KPNIH10_12105, KPNIH10_12255; fumarate hydratase, class II: fumC (KPNIH10_12110).
6) Fumarate <=> Succinate. Quinone + Succinate <=> Hydroquinone + Fumarate (R02164, EC 1.3.5.1). Catalysed by succinate dehydrogenase flavoprotein subunit: sdhA (KPNIH10_07840); succinate dehydrogenase iron-sulfur subunit: sdhB (KPNIH10_07845); succinate dehydrogenase cytochrome b subunit: sdhC (KPNIH10_07830); succinate dehydrogenase membrane anchor subunit: sdhD (KPNIH10_07835); succinate dehydrogenase flavoprotein subunit: KPNIH10_02070; succinate dehydrogenase iron-sulfur subunit: KPNIH10_02065; succinate dehydrogenase subunit C: KPNIH10_02060; succinate dehydrogenase subunit D: KPNIH10_02055. Alternatively: Succinate + NAD+ <=> Fumarate + NADH + H+ (R00402, EC 1.3.1.6). Catalysed by fumarate reductase (NADH): KPNIH10_12265.
7) Succinate => Succinyl-CoA. ATP + Succinate + CoA <=> ADP + Orthophosphate + Succinyl-CoA (R00405, EC 6.2.1.5). Catalysed by succinyl-CoA synthetase alpha subunit: KPNIH10_07865; succinyl-CoA synthetase beta subunit: sucC (KPNIH10_07860).
8) Succinyl-CoA => 2-Oxoglutarate. Reaction R01197. No gene is listed for this step.
9) 2-Oxoglutarate => Isocitrate. Isocitrate + NADP+ <=> 2-Oxoglutarate + CO2 + NADPH + H+ (R00267, EC 1.1.1.42). Catalysed by isocitrate dehydrogenase: KPNIH10_10065.
10) Isocitrate => cis-Aconitate. Isocitrate <=> cis-Aconitate + H2O (R01900, EC 4.2.1.3). Catalysed by aconitate hydratase: KPNIH10_10790; aconitate hydratase 2 / 2-methylisocitrate dehydratase: KPNIH10_04245.
11) cis-Aconitate => Citrate. Citrate <=> cis-Aconitate + H2O (R01325, EC 4.2.1.3). Catalysed by aconitate hydratase: KPNIH10_10790; aconitate hydratase 2 / 2-methylisocitrate dehydratase: KPNIH10_04245.
12) Citrate => (3S)-Citryl-CoA. Reaction R01322. No gene is listed for this step.
13) (3S)-Citryl-CoA => Oxaloacetate + Acetyl-CoA. Reaction R00354. No gene is listed for this step.

[Further reactions]
  Acetyl-CoA => Malonyl-CoA. ATP + Acetyl-CoA + HCO3- <=> ADP + Orthophosphate + Malonyl-CoA (R00742, EC 6.4.1.2). Catalysed by acetyl-CoA carboxylase, biotin carboxylase subunit: KPNIH10_23865; acetyl-CoA carboxylase carboxyl transferase subunit alpha: KPNIH10_04640; acetyl-CoA carboxylase carboxyl transferase subunit beta: KPNIH10_18415; acetyl-CoA carboxylase biotin carboxyl carrier protein: KPNIH10_23860.
  Acetoacetyl-CoA => Acetyl-CoA. 2 Acetyl-CoA <=> CoA + Acetoacetyl-CoA (R00238, EC 2.3.1.9). Catalysed by acetyl-CoA C-acetyltransferase: KPNIH10_13100, KPNIH10_14980, KPNIH10_21590.
  CO2 => Formate. CO2 + Hydrogen <=> Formate (R12754, EC 1.17.98.5). Catalysed by formate dehydrogenase (hydrogenase) / hydrogen-dependent carbon dioxide reductase: KPNIH10_15165.
  10-Formyltetrahydrofolate => 5,10-Methenyltetrahydrofolate. 5,10-Methenyltetrahydrofolate + H2O <=> 10-Formyltetrahydrofolate + H+ (R01655, EC 3.5.4.9). Catalysed by methylenetetrahydrofolate dehydrogenase (NADP+) / methenyltetrahydrofolate cyclohydrolase: KPNIH10_06150.
  5,10-Methenyltetrahydrofolate => 5,10-Methylenetetrahydrofolate. 5,10-Methylenetetrahydrofolate + NADP+ <=> 5,10-Methenyltetrahydrofolate + NADPH (R01220, EC 1.5.1.5). Catalysed by methylenetetrahydrofolate dehydrogenase (NADP+) / methenyltetrahydrofolate cyclohydrolase: KPNIH10_06150.
  5,10-Methylenetetrahydrofolate => 5-Methyltetrahydrofolate. 5-Methyltetrahydrofolate + NAD+ <=> 5,10-Methylenetetrahydrofolate + NADH + H+ (R07168, EC 1.5.1.54). Catalysed by methylenetetrahydrofolate reductase (NADH): metF (KPNIH10_00470).
  Acetate => Acetyl-CoA. ATP + Acetate + CoA <=> AMP + Diphosphate + Acetyl-CoA (R00235, EC 6.2.1.1). Catalysed by acetyl-CoA synthetase: KPNIH10_01675.

[Modules complete in this genome]
  Phosphate acetyltransferase-acetate kinase pathway, acetyl-CoA => acetate (M00579)
